Path2Models BMID000000141048: Valine, leucine and isoleucine degradation
Organism: Yersinia pestis (strain Z176003)
18 reactions and 15 genes.
The model assigns no subsystems; reactions are grouped by the KEGG pathway of their KEGG reaction, so a group may be only a fragment of its pathway. Arrows are two-way because the pipeline did not curate directions.

1. acetyl-CoA:acetoacetyl-CoA C-acetyltransferase (thioester-hydrolysing, carboxymethyl-forming) (MNXR2982_i), EC 2.3.3.10, 4.1.3.5
   H(+) + CoA + (3S)-3-hydroxy-3-methylglutaryl-CoA(5-) <=> acetoacetyl-CoA(4-) + H2O + acetyl-CoA(4-)  (intracellular)
   Genes: YPZ3_1328
   KEGG R01978

2. acetyl-CoA:propanoyl-CoA 2-C-acetyltransferase (MNXR342_i), EC 2.3.1.16, 2.3.1.9
   CoA + 2-methylacetoacetyl-CoA(4-) <=> acetyl-CoA(4-) + propionyl-CoA(4-)  (intracellular)
   Genes: YPZ3_2557 or YPZ3_3325
   KEGG R00927

3. (S)-Methylmalonate semialdehyde:NAD+ oxidoreductase (CoA-propanoylating) (MNXR3609_i), EC 1.2.1.27
   CoA + NAD(+) + (S)-methylmalonate semialdehyde <=> NADH(2-) + CO(2) + propionyl-CoA(4-)  (intracellular)
   Genes: YPZ3_2276
   KEGG R00935

4. R07603 (MNXR60447_i), EC 1.2.4.4
   2 H(+) + (S)-3-methyl-2-oxovalerate + Thiamine diphosphate <=> CO(2) + 2-Methyl-1-hydroxybutyl-TPP  (intracellular)
   Genes: YPZ3_3014 or YPZ3_3458
   KEGG R07603

5. R07604 (MNXR60448_i), EC 1.2.4.4
   H(+) + [Dihydrolipoyllysine-residue (2-methylpropanoyl)transferase] S-(2-methylbutanoyl)dihydrolipoyllysine + Thiamine diphosphate <=> 2-Methyl-1-hydroxybutyl-TPP + Enzyme N6-(lipoyl)lysine  (intracellular)
   Genes: YPZ3_3014 or YPZ3_3458
   KEGG R07604

6. enzyme N6-(dihydrolipoyl)lysine:NAD+ oxidoreductase (MNXR60456_i), EC 1.8.1.4
   H(+) + NADH(2-) + Enzyme N6-(lipoyl)lysine <=> dihydrolipoylprotein + NAD(+)  (intracellular)
   Genes: YPZ3_3014 or YPZ3_3458 or YPZ3_1010 or YPZ3_1011 or YPZ3_3015 or YPZ3_3016
   KEGG R07618

7. (S)-2-methylbutanoyl-CoA:enzyme N6-(dihydrolipoyl)lysine S-(2-methylbutanoyl)transferase (MNXR59455_i), EC 2.3.1.168
   dihydrolipoylprotein + 2-methylbutanoyl-CoA <=> CoA + [Dihydrolipoyllysine-residue (2-methylpropanoyl)transferase] S-(2-methylbutanoyl)dihydrolipoyllysine  (intracellular)
   Genes: YPZ3_3014 or YPZ3_3458
   KEGG R03174

8. 3-Hydroxy-2-methylpropanoate:NAD+ oxidoreductase (MNXR2960_i), EC 1.1.1.31, 1.1.1.35
   3-hydroxy-2-isobutyrate + NAD(+) <=> H(+) + NADH(2-) + (S)-methylmalonate semialdehyde  (intracellular)
   Genes: YPZ3_2556 or YPZ3_3324
   KEGG R05066

9. (2S,3S)-3-hydroxy-2-methylbutanoyl-CoA:NAD+ oxidoreductase (MNXR2909_i), EC 1.1.1.178, 1.1.1.35
   H(+) + NADH(2-) + 2-methylacetoacetyl-CoA(4-) <=> (2S,3S)-3-hydroxy-2-methylbutanoyl-CoA(4-) + NAD(+)  (intracellular)
   Genes: YPZ3_2556 or YPZ3_3324
   KEGG R04203

10. (2S,3S)-3-Hydroxy-2-methylbutanoyl-CoA hydro-liase (MNXR1873_i), EC 4.2.1.17
   H2O + 2-methylbut-2-enoyl-CoA <=> (2S,3S)-3-hydroxy-2-methylbutanoyl-CoA(4-)  (intracellular)
   Genes: YPZ3_2556 or YPZ3_3324
   KEGG R04204

11. L-leucine:NAD+ oxidoreductase (deaminating) (MNXR5732_i), EC 1.4.1.9
   H(+) + NADH(2-) + NH4(+) + 4-methyl-2-oxopentanoate <=> L-leucine zwitterion + H2O + NAD(+)  (intracellular)
   Genes: YPZ3_3441
   KEGG R01088

12. L-Leucine:2-oxoglutarate aminotransferase (MNXR31792_i), EC 2.6.1.42, 2.6.1.6, 2.6.1.67
   4-methyl-2-oxopentanoate + L-glutamate <=> L-leucine zwitterion + 2-oxoglutarate  (intracellular)
   Genes: YPZ3_3441
   KEGG R01090

13. L-Valine:2-oxoglutarate aminotransferase (MNXR32586_i), EC 2.6.1.42, 2.6.1.6
   3-methyl-2-oxobutanoate + L-glutamate <=> L-valine zwitterion + 2-oxoglutarate  (intracellular)
   Genes: YPZ3_3441 or YPZ3_2261 or YPZ3_3501
   KEGG R01214

14. L-Isoleucine:2-oxoglutarate aminotransferase (MNXR31743_i), EC 2.6.1.42, 2.6.1.67
   2-oxoglutarate + L-isoleucine zwitterion <=> (S)-3-methyl-2-oxovalerate + L-glutamate  (intracellular)
   Genes: YPZ3_3441
   KEGG R02199

15. L-Isoleucine:oxygen oxidoreductase (deaminating) (MNXR5949_i), EC 1.4.3.2
   H2O + L-isoleucine zwitterion + dioxygen <=> NH4(+) + hydrogen peroxide + (S)-3-methyl-2-oxovalerate  (intracellular)
   Genes: YPZ3_3441
   KEGG R02197

16. L-Valine:NAD+ oxidoreductase(deaminating) (MNXR14818_i), EC 1.4.1.23, 1.4.1.9
   H(+) + NADH(2-) + NH4(+) + 3-methyl-2-oxobutanoate <=> L-valine zwitterion + H2O + NAD(+)  (intracellular)
   Genes: YPZ3_2261 or YPZ3_3441 or YPZ3_3501
   KEGG R01434

17. 3-Hydroxyisopentyl-CoA hydro-lyase (MNXR5605_i), EC 4.2.1.17
   H2O + 3-methylbut-2-enoyl-CoA <=> 3-hydroxyisovaleryl-CoA  (intracellular)
   Genes: YPZ3_2556 or YPZ3_3324
   KEGG R04137

18. (S)-3-Hydroxyisobutyryl-CoA hydro-lyase (MNXR32870_i), EC 4.2.1.17
   H2O + methacrylyl-CoA <=> (S)-3-hydroxyisobutyryl-CoA  (intracellular)
   Genes: YPZ3_2556 or YPZ3_3324
   KEGG R04224